One subsystem of EMBL GEMs Paenibacillus daejeonensis DSM 15491, a genome-scale metabolic model of Paenibacillus daejeonensis DSM 15491: 8 reactions and 13 genes.
The model file names no subsystems; reactions are grouped by the subsystem or pathway that their identifiers have in BiGG, VMH, KEGG or MetaCyc, so a group may be only a fragment of its pathway.

reaction | equation | compartment | EC | gene rule | PMID
D-serine dehydrogenase | NADP+ + D-Serine <-> 2-Aminomalonate semialdehyde + H+ + NADPH | cytosol | - | WP_020617266.1 or WP_020617405.1 or WP_020617427.1 | -
L-serine dehydrogenase | NADP+ + L-Serine <-> 2-Aminomalonate semialdehyde + H+ + NADPH | cytosol | 1.1.1.276 | WP_020616467.1 or WP_020617266.1 or WP_020617405.1 or WP_020617427.1 | -
Glycine hydroxymethyltransferase, reversible | L-Serine + 5,6,7,8-Tetrahydrofolate <-> Glycine + H2O + 5,10-Methylenetetrahydrofolate | cytosol | 2.1.2.1 | WP_020619469.1 | -
Glycerate kinase | ATP + (R)-Glycerate -> D-Glycerate 2-phosphate + ADP + H+ | cytosol | 2.7.1.31 | WP_020617062.1 | -
Phosphoglycerate dehydrogenase | 3-Phospho-D-glycerate + NAD+ -> 3-Phosphohydroxypyruvate + H+ + NADH | cytosol | 1.1.1.95 | WP_020616717.1 or WP_020618065.1 or WP_020620886.1 | -
Phosphoserine transaminase | 3-Phosphohydroxypyruvate + L-Glutamate -> 2-Oxoglutarate + O-Phospho-L-serine | cytosol | 2.6.1.52 | WP_020616006.1 | -
L-serine deaminase | L-Serine -> Ammonium + Pyruvate | cytosol | 4.3.1.19 | WP_020617478.1 and WP_020617479.1 | -
L-threonine dehydrogenase | NAD+ + L-Threonine -> L-2-Amino-3-oxobutanoate + H+ + NADH | cytosol | 1.1.1.103 | WP_020618061.1 | -

Subsystem: Glycine and Serine Metabolism